Cardiolipin Biosynthesis CL(20:3(11Z,14Z,17Z)/14:0/18:4(6Z,9Z,12Z,15Z)/18:2(9Z,12Z)) (SMP0672003)

Organism: Rattus norvegicus
Category: Metabolite Pathway / Metabolic
Propagated by homology from SMP02

Description
Cardiolipin (CL) is an important component of the inner mitochondrial membrane where it constitutes about 20% of the total lipid composition. It is essential for the optimal function of numerous enzymes that are involved in mitochondrial energy metabolism (Wikipedia). Cardiolipin biosynthesis occurs mainly in the mitochondria, but there also exists an alternative synthesis route for CDP-diacylglycerol that takes place in the endoplasmic reticulum. This second route may supplement this pathway. All membrane-localized enzymes are coloured dark green in the image. First, dihydroxyacetone phosphate (or glycerone phosphate) from glycolysis is used by the cytosolic enzyme glycerol-3-phosphate dehydrogenase [NAD(+)] to synthesize sn-glycerol 3-phosphate. Second, the mitochondrial outer membrane enzyme glycerol-3-phosphate acyltransferase esterifies an acyl-group to the sn-1 position of sn-glycerol 3-phosphate to form 1-acyl-sn-glycerol 3-phosphate (lysophosphatidic acid or LPA). Third, the enzyme 1-acyl-sn-glycerol-3-phosphate acyltransferase converts LPA into phosphatidic acid (PA or 1,2-diacyl-sn-glycerol 3-phosphate) by esterifying an acyl-group to the sn-2 position of the glycerol backbone. PA is then transferred to the inner mitochondrial membrane to continue cardiolipin synthesis. Fourth, magnesium-dependent phosphatidate cytidylyltransferase catalyzes the conversion of PA into CDP-diacylglycerol. Fifth, CDP-diacylglycerol--glycerol-3-phosphate 3-phosphatidyltransferase synthesizes phosphatidylglycerophosphate (PGP). Sixth, phosphatidylglycerophosphatase and protein-tyrosine phosphatase dephosphorylates PGP to form phosphatidylglycerol (PG). Last, cardiolipin synthase catalyzes the synthesis of cardiolipin by transferring a phosphatidyl group from a second CDP-diacylglycerol to PG. It requires a divalent metal cation cofactor.

References
PMID 15057822, PMID 22673903, PMID 15489334, PMID 15632090